Arginine and Proline Metabolism in Escherichia coli str. K-12 substr. MG1655
Subsystem of trp_ana (SBRG/MetPath), a genome-scale metabolic model of Escherichia coli str. K-12 substr. MG1655. It holds 40 reactions and 41 genes.

reaction | equation | compartment | EC | gene rule | PMID
Acetylornithine deacetylase | N2-Acetyl-L-ornithine + H2O -> Acetate + Ornithine | cytosol | 3.5.1.14, 3.5.1.16 | argE | -
Ornithine carbamoyltransferase | Carbamoyl phosphate + Ornithine <-> L-Citrulline + H+ + Phosphate | cytosol | 2.1.3.3 | argI or argF | -
Argininosuccinate synthase | L-Aspartate + ATP + L-Citrulline -> AMP + N(omega)-(L-Arginino)succinate + H+ + Diphosphate | cytosol | 6.3.4.5 | argG | -
Argininosuccinate lyase | N(omega)-(L-Arginino)succinate <-> L-Arginine + Fumarate | cytosol | 4.3.2.1 | argH | -
Arginine decarboxylase | L-Arginine + H+ -> Agmatine + CO2 | cytosol | 4.1.1.19 | adiA | -
Agmatinase | Agmatine + H2O -> Putrescine + Urea | cytosol | 3.5.3.11 | speB | -
Putrescine Transaminase | 2-Oxoglutarate + Putrescine -> 4-Aminobutanal + L-Glutamate | cytosol | 2.6.1.29, 2.6.1.82 | patA | -
Aminobutyraldehyde dehydrogenase | 4-Aminobutanal + H2O + NAD+ -> 4-Aminobutanoate + 2 H+ + NADH | cytosol | 1.2.1.-, 1.2.1.19, 1.2.1.3 | patD | -
4-aminobutyrate transaminase | 4-Aminobutanoate + 2-Oxoglutarate -> L-Glutamate + Succinic semialdehyde | cytosol | 2.6.1.19 | gabT or puuE | -
N-acetylglutamate synthase | Acetyl-CoA + L-Glutamate -> N-Acetyl-L-glutamate + CoA + H+ | cytosol | 2.3.1.1 | argA | -
Acetylglutamate kinase | N-Acetyl-L-glutamate + ATP -> N-Acetyl-L-glutamyl 5-phosphate + ADP | cytosol | 2.7.2.8 | argB | -
N-acetyl-g-glutamyl-phosphate reductase | N-Acetyl-L-glutamate 5-semialdehyde + NADP+ + Phosphate <-> N-Acetyl-L-glutamyl 5-phosphate + H+ + NADPH | cytosol | 1.2.1.38 | argC | -
Acetylornithine transaminase | N2-Acetyl-L-ornithine + 2-Oxoglutarate <-> N-Acetyl-L-glutamate 5-semialdehyde + L-Glutamate | cytosol | 2.6.1.11 | astC or argD | -
N-acetylornithine deacetylase | N-Acetyl-L-glutamate 5-semialdehyde + H2O -> Acetate + L-Glutamate 5-semialdehyde | cytosol | - | argE | -
L-glutamate 5-semialdehyde dehydratase (spontaneous) | L-Glutamate 5-semialdehyde -> 1-Pyrroline-5-carboxylate + H+ + H2O | cytosol | - | none (spontaneous) | -
1-pyrroline-5-carboxylate dehydrogenase | 1-Pyrroline-5-carboxylate + 2 H2O + NAD+ -> L-Glutamate + H+ + NADH | cytosol | 1.2.1.88, 1.5.1.12 | putA | -
Glutamate 5-kinase | ATP + L-Glutamate -> ADP + L-Glutamate 5-phosphate | cytosol | 2.7.2.11 | proB | -
Glutamate-5-semialdehyde dehydrogenase | L-Glutamate 5-phosphate + H+ + NADPH -> L-Glutamate 5-semialdehyde + NADP+ + Phosphate | cytosol | 1.2.1.41 | proA | -
Pyrroline-5-carboxylate reductase | 1-Pyrroline-5-carboxylate + 2 H+ + NADPH -> NADP+ + L-Proline | cytosol | 1.5.1.2 | proC | -
Proline dehydrogenase | FAD + L-Proline -> 1-Pyrroline-5-carboxylate + FADH2 + H+ | cytosol | 1.5.-.-, 1.5.99.8 | putA | -
Gamma-hydroxybutyrate dehydrogenase (NADH) | H+ + NADH + Succinic semialdehyde <-> Gamma-hydroxybutyrate + NAD+ | cytosol | 1.1.1.61 | yihU | -
Succinate-semialdehyde dehydrogenase (NAD) | H2O + NAD+ + Succinic semialdehyde -> 2 H+ + NADH + Succinate | cytosol | 1.2.1.16, 1.2.1.24 | sad | -
Succinate-semialdehyde dehydrogenase (NADP) | H2O + NADP+ + Succinic semialdehyde -> 2 H+ + NADPH + Succinate | cytosol | 1.2.1.16, 1.2.1.79 | gabD or sad | -
Spermidine synthase | S-Adenosylmethioninamine + Putrescine -> 5-Methylthioadenosine + H+ + Spermidine | cytosol | 2.5.1.16 | speE | -
Methylthioadenosine nucleosidase | 5-Methylthioadenosine + H2O -> 5-Methylthio-D-ribose + Adenine | cytosol | 3.2.2.16, 3.2.2.9 | mtn | -
Glutathionylspermidine synthetase | ATP + Reduced glutathione + Spermidine -> ADP + Glutathionylspermidine + H+ + Phosphate | cytosol | 6.3.1.8, 6.3.1.9 | gss | -
Glutathionylspermidine amidase | Glutathionylspermidine + H2O -> Reduced glutathione + Spermidine | cytosol | 3.5.1.-, 3.5.1.78 | gss | -
Spermidine acetyltransferase | Acetyl-CoA + Spermidine -> N1-Acetylspermidine + CoA + H+ | cytosol | 2.3.1.57 | speG | -
Spermidine acetyltransferase (N8) | Acetyl-CoA + Spermidine -> CoA + H+ + N8-Acetylspermidine | cytosol | 2.3.1.57, 2.6.1.29 | speG | -
Arginine succinyltransferase | L-Arginine + Succinyl-CoA -> CoA + H+ + N2-Succinyl-L-arginine | cytosol | 2.3.1.109 | astA | -
Succinylarginine dihydrolase | 2 H+ + 2 H2O + N2-Succinyl-L-arginine -> CO2 + 2 Ammonium + N2-Succinyl-L-ornithine | cytosol | 3.5.3.23 | astB | -
Succinylornithine transaminase | 2-Oxoglutarate + N2-Succinyl-L-ornithine -> L-Glutamate + N2-Succinyl-L-glutamate 5-semialdehyde | cytosol | 2.6.1.81 | astC | -
Succinylglutamic semialdehyde dehydrogenase | H2O + NAD+ + N2-Succinyl-L-glutamate 5-semialdehyde -> 2 H+ + NADH + N2-Succinyl-L-glutamate | cytosol | 1.2.1.71 | astD | -
Succinylglutamate desuccinylase | H2O + N2-Succinyl-L-glutamate -> L-Glutamate + Succinate | cytosol | 3.5.1.96 | astE | -
Ornithine Decarboxylase | H+ + Ornithine -> CO2 + Putrescine | cytosol | 4.1.1.17 | speC or speF | -
Adenosylmethionine decarboxylase | S-Adenosyl-L-methionine + H+ -> S-Adenosylmethioninamine + CO2 | cytosol | 4.1.1.50 | speD | -
Aminopropylcadaverine synthase | 1,5-Diaminopentane + S-Adenosylmethioninamine -> 5-Methylthioadenosine + H+ + N-3-aminopropyl-1,5-diaminopentane | cytosol | 2.5.1, 2.5.1.16 | speE | -
Aminopeptidase (pro-gly) | H2O + L-Prolinylglycine -> Glycine + L-Proline | cytosol | - | pepA or pepD or pepB or pepN | -
Arginine decarboxylase | L-Arginine + H+ -> Agmatine + CO2 | periplasm | 4.1.1.19 | speA | -
Carbamoyl-phosphate synthase (glutamine-hydrolysing) | 2 ATP + L-Glutamine + H2O + Bicarbonate -> 2 ADP + Carbamoyl phosphate + L-Glutamate + 2 H+ + Phosphate | cytosol | 6.3.5.5 | carA and carB | -

Genes: gabT, puuE, patD, argB, argA, argE, astC, argD, speD, speB, argC, pepA, pepD, pepB, pepN, speE, adiA, speA, argH, argG, astA, carA, carB, proA, yihU, proB, gss, mtn, argI, argF, speC, speF, putA, proC, patA, astB, astE, astD, speG, sad, gabD